AGORA2 Bacillus atrophaeus ATCC 9372 2: Squalene and cholesterol synthesis
Organism: Bacillus atrophaeus ATCC 9372 2
5 reactions and 6 genes.

reaction | equation | compartment | EC | gene rule | PMID
DPMVDc: Diphosphomevalonate Decarboxylase, Cytosol | (R)-5-Diphosphomevalonate + ATP → ADP + CO2 + Isopentenyl diphosphate + phosphate | cytosol | - | WP_003327735.1 | -
IPDDI: Isopentenyl-Diphosphate D-Isomerase | Isopentenyl diphosphate ⇌ Dimethylallyl diphosphate | cytosol | 5.3.3.2 | BATR722_RS07400 | -
FDPDPL: (2E,6E)-farnesyl-diphosphate diphosphate-lyase(alpha-farnesene-forming) | Farnesyl diphosphate ⇌ alpha-Farnesene + Diphosphate | cytosol | - | BATR722_RS07315 or WP_004429762.1 | -
HMGCOAS: Hydroxymethylglutaryl CoA synthase | CoA + H+ + Hydroxymethylglutaryl-CoA ⇌ Acetoacetyl-CoA + Acetyl-CoA + H2O | cytosol | 2.3.3.10 | BATR722_RS01575 | -
MEVK1c: Mevalonate Kinase (ATP) Cytosol | ATP + (R)-mevalonate → (R)-5-phosphonatomevalonate(3-) + ADP + H+ | cytosol | - | BATR722_RS09695 | -